Pathway: Phenylalanine, tyrosine and tryptophan biosynthesis - Escherichia coli O157:H7 Sakai (EHEC)
KEGG pathway ecs00400
Organism: Escherichia coli O157:H7 Sakai (EHEC) (Prokaryotes > Bacteria > Enterobacteria > Escherichia)
Derived from the reference map by orthology, which does not show that the pathway is active here.
Class: Metabolism > Amino acid metabolism

Shikimate pathway, phosphoenolpyruvate + erythrose-4P => chorismate (module M00022, complete in this genome)
Step 1: Phosphoenolpyruvate + D-Erythrose 4-phosphate => 2-Dehydro-3-deoxy-D-arabino-heptonate 7-phosphate. Phosphoenolpyruvate + D-Erythrose 4-phosphate + H2O <=> 2-Dehydro-3-deoxy-D-arabino-heptonate 7-phosphate + Orthophosphate (R01826, EC 2.5.1.54). Catalysed by 3-deoxy-7-phosphoheptulonate synthase: aroG (ECs_0782), aroH (ECs_2411), aroF (ECs_3464).
Step 2: 2-Dehydro-3-deoxy-D-arabino-heptonate 7-phosphate => 3-Dehydroquinate. 2-Dehydro-3-deoxy-D-arabino-heptonate 7-phosphate <=> 3-Dehydroquinate + Orthophosphate (R03083, EC 4.2.3.4). Catalysed by 3-dehydroquinate synthase: aroB (ECs_4231).
Step 3: 3-Dehydroquinate <=> 3-Dehydroshikimate. 3-Dehydroquinate <=> 3-Dehydroshikimate + H2O (R03084, EC 4.2.1.10). Catalysed by 3-dehydroquinate dehydratase I: aroD (ECs_2400).
Step 4: 3-Dehydroshikimate <=> Shikimate. Shikimate + NADP+ <=> 3-Dehydroshikimate + NADPH + H+ (R02413, EC 1.1.1.25, 1.1.1.282). Catalysed by shikimate dehydrogenase: aroE (ECs_4147); quinate/shikimate dehydrogenase: ydiB (ECs_2399).
Step 5: Shikimate => Shikimate 3-phosphate. ATP + Shikimate <=> ADP + Shikimate 3-phosphate (R02412, EC 2.7.1.71). Catalysed by shikimate kinase: aroL (ECs_0438), aroK (ECs_4232).
Step 6: Shikimate 3-phosphate <=> 5-O-(1-Carboxyvinyl)-3-phosphoshikimate. Phosphoenolpyruvate + Shikimate 3-phosphate <=> Orthophosphate + 5-O-(1-Carboxyvinyl)-3-phosphoshikimate (R03460, EC 2.5.1.19). Catalysed by 3-phosphoshikimate 1-carboxyvinyltransferase: aroA (ECs_0991).
Step 7: 5-O-(1-Carboxyvinyl)-3-phosphoshikimate => Chorismate. 5-O-(1-Carboxyvinyl)-3-phosphoshikimate <=> Chorismate + Orthophosphate (R01714, EC 4.2.3.5). Catalysed by chorismate synthase: aroC (ECs_3213).

Tryptophan biosynthesis, chorismate => tryptophan (module M00023, complete in this genome)
Step 1: Chorismate => Anthranilate. Chorismate + Ammonia <=> Anthranilate + Pyruvate + H2O (R00985, EC 4.1.3.27). Catalysed by anthranilate synthase component I: trpE (ECs_1836); anthranilate synthase/phosphoribosyltransferase: trpD (ECs_1835). Alternatively: Chorismate + L-Glutamine <=> Anthranilate + Pyruvate + L-Glutamate (R00986, EC 4.1.3.27). Catalysed by anthranilate synthase component I: trpE; anthranilate synthase/phosphoribosyltransferase: trpD.
Step 2: Anthranilate <=> N-(5-Phospho-D-ribosyl)anthranilate. N-(5-Phospho-D-ribosyl)anthranilate + Diphosphate <=> Anthranilate + 5-Phospho-alpha-D-ribose 1-diphosphate (R01073, EC 2.4.2.18). Catalysed by anthranilate synthase/phosphoribosyltransferase: trpD.
Step 3: N-(5-Phospho-D-ribosyl)anthranilate <=> 1-(2-Carboxyphenylamino)-1-deoxy-D-ribulose 5-phosphate (R03509, EC 5.3.1.24). Catalysed by indole-3-glycerol phosphate synthase / phosphoribosylanthranilate isomerase: trpC (ECs_1834).
Step 4: 1-(2-Carboxyphenylamino)-1-deoxy-D-ribulose 5-phosphate <=> Indoleglycerol phosphate. 1-(2-Carboxyphenylamino)-1-deoxy-D-ribulose 5-phosphate <=> Indoleglycerol phosphate + CO2 + H2O (R03508, EC 4.1.1.48). Catalysed by indole-3-glycerol phosphate synthase / phosphoribosylanthranilate isomerase: trpC.
Step 5: Indoleglycerol phosphate <=> L-Tryptophan. L-Serine + Indoleglycerol phosphate <=> L-Tryptophan + D-Glyceraldehyde 3-phosphate + H2O (R02722, EC 4.2.1.20). Catalysed by tryptophan synthase alpha chain: trpA (ECs_1832); tryptophan synthase beta chain: trpB (ECs_1833).

Phenylalanine biosynthesis, chorismate => phenylpyruvate => phenylalanine (module M00024, complete in this genome)
Step 1: Chorismate <=> Prephenate (R01715, EC 5.4.99.5). Catalysed by chorismate mutase / prephenate dehydratase: pheA (ECs_3462); chorismate mutase / prephenate dehydrogenase: tyrA (ECs_3463).
Step 2: Prephenate => Phenylpyruvate. Prephenate <=> Phenylpyruvate + H2O + CO2 (R01373, EC 4.2.1.51). Catalysed by chorismate mutase / prephenate dehydratase: pheA.
Step 3: Phenylpyruvate <=> L-Phenylalanine. L-Phenylalanine + 2-Oxoglutarate <=> Phenylpyruvate + L-Glutamate (R00694, EC 2.6.1.1, 2.6.1.57, 2.6.1.9). Catalysed by aspartate aminotransferase: aspC (ECs_1011); histidinol-phosphate aminotransferase: hisC (ECs_2822); aromatic-amino-acid transaminase: tyrB (ECs_5036).

Tyrosine biosynthesis, chorismate => HPP => tyrosine (module M00025, complete in this genome)
Step 1: Chorismate <=> Prephenate. Reaction R01715 (pheA, tyrA), as in step 1 of module M00024.
Step 2: Prephenate <=> 3-(4-Hydroxyphenyl)pyruvate. Prephenate + NAD+ <=> 3-(4-Hydroxyphenyl)pyruvate + CO2 + NADH + H+ (R01728, EC 1.3.1.12). Catalysed by chorismate mutase / prephenate dehydrogenase: tyrA.
Step 3: 3-(4-Hydroxyphenyl)pyruvate <=> L-Tyrosine. L-Tyrosine + 2-Oxoglutarate <=> 3-(4-Hydroxyphenyl)pyruvate + L-Glutamate (R00734, EC 2.6.1.1, 2.6.1.57, 2.6.1.9). Catalysed by aspartate aminotransferase: aspC; histidinol-phosphate aminotransferase: hisC; aromatic-amino-acid transaminase: tyrB.

Further reactions
  Prephenate => L-Arogenate. Oxaloacetate + L-Arogenate <=> L-Aspartate + Prephenate (R01731, EC 2.6.1.57). Catalysed by aromatic-amino-acid transaminase: tyrB.
  L-Arogenate => L-Phenylalanine. L-Arogenate <=> L-Phenylalanine + H2O + CO2 (R00691, EC 4.2.1.51). Catalysed by chorismate mutase / prephenate dehydratase: pheA.
  Shikimate <=> 3-Dehydroshikimate. Shikimate + NAD+ <=> 3-Dehydroshikimate + NADH + H+ (R06847, EC 1.1.1.282). Catalysed by quinate/shikimate dehydrogenase: ydiB.
  Indoleglycerol phosphate <=> Indole. Indoleglycerol phosphate <=> Indole + D-Glyceraldehyde 3-phosphate (R02340, EC 4.2.1.20). Catalysed by tryptophan synthase alpha chain: trpA; tryptophan synthase beta chain: trpB.
  Indole => L-Tryptophan. L-Serine + Indole <=> L-Tryptophan + H2O (R00674, EC 4.2.1.20). Catalysed by tryptophan synthase alpha chain: trpA; tryptophan synthase beta chain: trpB.
  Quinate <=> 3-Dehydroquinate. Quinate + NAD+ <=> 3-Dehydroquinate + NADH + H+ (R01872, EC 1.1.1.282). Catalysed by quinate/shikimate dehydrogenase: ydiB.
  Quinate <=> 3-Dehydroquinate. Quinate + NADP+ <=> 3-Dehydroquinate + NADPH + H+ (R06846, EC 1.1.1.282). Catalysed by quinate/shikimate dehydrogenase: ydiB.

Compounds on the reference map, across all species
Phosphoenolpyruvate; L-Tryptophan; L-Phenylalanine; L-Tyrosine; Anthranilate; 5-Phospho-alpha-D-ribose 1-diphosphate; Phenylpyruvate; 3,4-Dihydroxybenzoate; Chorismate; Prephenate; D-Erythrose 4-phosphate; Quinate; D-Fructose 1,6-bisphosphate; L-Aspartate 4-semialdehyde; Indole; Shikimate; 3-Hydroxybenzoate; L-Arogenate; 3-Dehydroquinate; D-Fructose 1-phosphate; 3-(4-Hydroxyphenyl)pyruvate; 5-O-(1-Carboxyvinyl)-3-phosphoshikimate; 1-(2-Carboxyphenylamino)-1-deoxy-D-ribulose 5-phosphate; 3-Dehydroshikimate; Shikimate 3-phosphate; Indoleglycerol phosphate; N-(5-Phospho-D-ribosyl)anthranilate; 2-Dehydro-3-deoxy-D-arabino-heptonate 7-phosphate; 6-Deoxy-5-ketofructose 1-phosphate; 2-Amino-3,7-dideoxy-D-threo-hept-6-ulosonic acid; L-Homophenylalanine; 2-Oxo-4-phenylbutyric acid; 2-Benzylmalic acid; 3-Benzylmalic acid; (4R,5R)-4,5-Dihydroxycyclohexa-1(6),2-diene-1-carboxylate

Modules complete in this genome
  Shikimate pathway, phosphoenolpyruvate + erythrose-4P => chorismate (M00022)
  Tryptophan biosynthesis, chorismate => tryptophan (M00023)
  Phenylalanine biosynthesis, chorismate => phenylpyruvate => phenylalanine (M00024)
  Tyrosine biosynthesis, chorismate => HPP => tyrosine (M00025)

Related pathways
  Glycolysis / Gluconeogenesis; Pentose phosphate pathway; Ubiquinone and other terpenoid-quinone biosynthesis; Tyrosine metabolism; Phenylalanine metabolism; Benzoate degradation; Tryptophan metabolism; Carbon fixation by Calvin cycle; Folate biosynthesis; Biosynthesis of siderophore group nonribosomal peptides
